Inorganic Ion Transport and Metabolism in an organism or community that the file does not name
Subsystem of target_model_Cluster16_t1pks_otherks_t2pks (kaist-sbml/gem), a genome-scale metabolic model of an organism or community that the file does not name. It holds 44 reactions and 124 genes.

1. arsenate reductase (ASR), EC 1.20.4.1
   2 mycothiol (reduced) + arsenate => H2O + mycothiol (oxidized - dimer) + arsenite  (cytoplasm)
   Genes: SAP1_RS30985

2. calcium (Ca+2) transport in/out via proton antiport (CA2t4)
   H+ [extracellular] + Calcium [cytoplasm] <=> H+ [cytoplasm] + Calcium [extracellular]
   Genes: SAP1_RS32385

3. Cadmium (Cd+2) ABC transporter (CD2abc)
   H2O [cytoplasm] + ATP [cytoplasm] + Cadmium [cytoplasm] => ADP [cytoplasm] + Cadmium [extracellular] + Phosphate [cytoplasm] + H+ [cytoplasm]
   Genes: SAP1_RS03595 or SAP1_RS27580

4. cadmium (Cd+2) transport in/out via proton antiport (CD2t4)
   H+ [extracellular] + Cadmium [cytoplasm] <=> Cadmium [extracellular] + H+ [cytoplasm]
   Genes: SAP1_RS26120 or SAP1_RS38430 or SAP1_RS26120 or SAP1_RS38430

5. chloride transport out via proton antiport (2:1) (CLt3_2)
   2 Chloride [extracellular] + H+ [cytoplasm] => H+ [extracellular] + 2 Chloride [cytoplasm]
   Genes: SCO5964 or SCO6320

6. ferricoelichelin transport via ABC system (COELICHELINabc)
   H2O [cytoplasm] + Ferricoelichelin [extracellular] + ATP [cytoplasm] => ADP [cytoplasm] + Ferricoelichelin [cytoplasm] + Phosphate [cytoplasm] + H+ [cytoplasm]
   Genes: (SCO0494 and SAP1_RS03510 and SAP1_RS33475 and SAP1_RS17215 and SAP1_RS33470 and SAP1_RS33465) or (SAP1_RS17215 and SAP1_RS03515 and SCO7399 and SAP1_RS37140 and SAP1_RS03510 and SAP1_RS33475)

7. coelichelin secretion (COELICHELINUt)
   H+ [extracellular] + Coelichelin (unloaded) [cytoplasm] => Coelichelin (unloaded) [extracellular] + H+ [cytoplasm]
   Genes: SAP1_RS08350 and SAP1_RS14580 and SAP1_RS27415 and SAP1_RS37890 and SAP1_RS29380 and SAP1_RS29385 and SAP1_RS37185 and SAP1_RS20080 and SAP1_RS20980 and SAP1_RS08325 and SAP1_RS12390 and SAP1_RS12395 and SAP1_RS04840 and SAP1_RS14575 and SAP1_RS14570 and SAP1_RS08355 and SAP1_RS22095 and SAP1_RS29425 and SAP1_RS14585 and SAP1_RS27415

8. iron (III) transport via ABC system (FE3abc), EC 3.6.3.30
   H2O [cytoplasm] + Fe3+ [extracellular] + ATP [cytoplasm] => Fe3+ [cytoplasm] + ADP [cytoplasm] + H+ [cytoplasm] + Phosphate [cytoplasm]
   Genes: SAP1_RS12990 and SAP1_RS26625 and SAP1_RS27045 and SAP1_RS12740 and SAP1_RS16400 and SAP1_RS16075 and SAP1_RS11505 and SAP1_RS18175 and SAP1_RS30505 and SAP1_RS33750 and SAP1_RS07480 and SAP1_RS07485 and SAP1_RS16780 and SAP1_RS38120 and SAP1_RS16355 and SAP1_RS34955 and SAP1_RS17250 and SAP1_RS13535 and SAP1_RS07200 and SAP1_RS33010 and SAP1_RS37140 and SAP1_RS08300 and SAP1_RS18825 and SAP1_RS09125 and SAP1_RS16485 and SAP1_RS13675 and SAP1_RS34590 and SAP1_RS25125 and SAP1_RS09210 and SAP1_RS14445 and SAP1_RS38140 and SAP1_RS32520 and SAP1_RS10380 and SAP1_RS18285 and SAP1_RS17815 and SAP1_RS30550 and SAP1_RS20530 and SAP1_RS11250 and SAP1_RS15560 and SAP1_RS32405 and SCO5924 and SCO5925

9. ferrioxamine B transport via ABC system (FEOXAMBabc)
   Ferrioxamine B [extracellular] + H2O [cytoplasm] + ATP [cytoplasm] => ADP [cytoplasm] + Phosphate [cytoplasm] + H+ [cytoplasm] + Ferrioxamine B [cytoplasm]
   Genes: (SAP1_RS17215 and SAP1_RS03515 and SCO7399 and SAP1_RS37140 and SAP1_RS03510 and SAP1_RS33475) or SAP1_RS27285

10. ferrioxamine E transport via ABC system (FEOXAMEabc)
   H2O [cytoplasm] + ATP [cytoplasm] + Ferrioxamine E [extracellular] => ADP [cytoplasm] + Ferrioxamine E [cytoplasm] + Phosphate [cytoplasm] + H+ [cytoplasm]
   Genes: SAP1_RS27285

11. magnesium (+2) transport in via diffusion (MG2t)
   magnesium [extracellular] => magnesium [cytoplasm]
   Genes: SAP1_RS32320 or SAP1_RS34225 or SAP1_RS10750 or SAP1_RS16165

12. Magnesium (Mg+2) ABC transporter  (uptake) (MG2uabc)
   H2O [cytoplasm] + ATP [cytoplasm] + magnesium [extracellular] => ADP [cytoplasm] + Phosphate [cytoplasm] + H+ [cytoplasm] + magnesium [cytoplasm]
   Genes: SAP1_RS20205

13. manganese (Mn+2) transport out via proton antiport (MN2t3)
   H+ [extracellular] + Mn2+ [cytoplasm] => Mn2+ [extracellular] + H+ [cytoplasm]
   Genes: SAP1_RS26120 or SAP1_RS38430 or SAP1_RS26120 or SAP1_RS38430

14. molybdate transport via ABC system (MOBDabc), EC 3.6.3.29
   Molybdate [extracellular] + H2O [cytoplasm] + ATP [cytoplasm] => ADP [cytoplasm] + Phosphate [cytoplasm] + H+ [cytoplasm] + Molybdate [cytoplasm]
   Genes: SAP1_RS09115 and SAP1_RS09120 and SAP1_RS12990 and SAP1_RS26625 and SAP1_RS27045 and SAP1_RS12740 and SAP1_RS11505 and SAP1_RS27875 and SAP1_RS18175 and SAP1_RS07480 and SAP1_RS07485 and SAP1_RS16780 and SAP1_RS13535 and SAP1_RS33010 and SAP1_RS37140 and SAP1_RS09125 and SAP1_RS13675 and SAP1_RS34590 and SAP1_RS25125 and SAP1_RS09210 and SAP1_RS38140 and SAP1_RS10380 and SAP1_RS18285 and SAP1_RS17815 and SAP1_RS20530 and SAP1_RS15560 and SAP1_RS32405

15. sodium transport out via proton antiport (NAt3)
   Sodium [cytoplasm] + H+ [extracellular] => H+ [cytoplasm] + Sodium [extracellular]
   Genes: SAP1_RS32385

16. sodium proton antiporter (H:NA is 2) (NAt3_2)
   Sodium [cytoplasm] + 2 H+ [extracellular] => 2 H+ [cytoplasm] + Sodium [extracellular]
   Genes: SAP1_RS23830 or SAP1_RS23830

17. ammonia reversible transport (NH4t)
   Ammonium [extracellular] <=> Ammonium [cytoplasm]
   Genes: SAP1_RS28945 or SAP1_RS13840

18. NO transport (diffusion) (NOt)
   Nitric oxide [extracellular] <=> Nitric oxide [cytoplasm]
   Genes: none (spontaneous)

19. o2 transport via diffusion (O2t)
   O2 [extracellular] <=> O2 [cytoplasm]
   Genes: none (spontaneous)

20. phosphate reversible transport via symport (PIt2r)
   H+ [extracellular] + Phosphate [extracellular] <=> H+ [cytoplasm] + Phosphate [cytoplasm]
   Genes: SAP1_RS21085 or SAP1_RS33095

21. phosphate transport via ABC system (uptake) (Piuabc)
   H2O [cytoplasm] + ATP [cytoplasm] + Phosphate [extracellular] => ADP [cytoplasm] + 2 Phosphate [cytoplasm] + H+ [cytoplasm]
   Genes: (SAP1_RS12990 and SAP1_RS27045 and SAP1_RS18175 and SAP1_RS21080 and SAP1_RS33010 and SAP1_RS37140 and SAP1_RS38140 and SAP1_RS10380 and SAP1_RS15560 and SAP1_RS32405 and SAP1_RS21075 and SAP1_RS21070 and SAP1_RS21065) or SCO2428 or (SAP1_RS21080 and SCO6815 and SCO6816)

22. sulfate transport in via proton symport (SO4t2)
   H+ [extracellular] + Sulfate [extracellular] => Sulfate [cytoplasm] + H+ [cytoplasm]
   Genes: SCO3276

23. sulfate transport via ABC system (SULabc), EC 3.6.3.25
   H2O [cytoplasm] + Sulfate [extracellular] + ATP [cytoplasm] => Phosphate [cytoplasm] + Sulfate [cytoplasm] + H+ [cytoplasm] + ADP [cytoplasm]
   Genes: SAP1_RS09115 and SAP1_RS09120 and SAP1_RS12990 and SAP1_RS26625 and SAP1_RS27045 and SAP1_RS12740 and SAP1_RS11505 and SAP1_RS27875 and SAP1_RS18175 and SAP1_RS07480 and SAP1_RS07485 and SAP1_RS16780 and SAP1_RS13535 and SAP1_RS33010 and SAP1_RS37140 and SAP1_RS09125 and SAP1_RS13675 and SAP1_RS34590 and SAP1_RS25125 and SAP1_RS09210 and SAP1_RS38140 and SAP1_RS10380 and SAP1_RS18285 and SAP1_RS17815 and SAP1_RS20530 and SAP1_RS15560 and SAP1_RS32405

24. tungstate transport via ABC system (TUNGSabc)
   H2O [cytoplasm] + tungstate [extracellular] + ATP [cytoplasm] => ADP [cytoplasm] + tungstate [cytoplasm] + H+ [cytoplasm] + Phosphate [cytoplasm]
   Genes: SAP1_RS09115 and SAP1_RS09120 and SAP1_RS12990 and SAP1_RS26625 and SAP1_RS27045 and SAP1_RS12740 and SAP1_RS11505 and SAP1_RS27875 and SAP1_RS18175 and SAP1_RS07480 and SAP1_RS07485 and SAP1_RS16780 and SAP1_RS13535 and SAP1_RS33010 and SAP1_RS37140 and SAP1_RS09125 and SAP1_RS13675 and SAP1_RS34590 and SAP1_RS25125 and SAP1_RS09210 and SAP1_RS38140 and SAP1_RS10380 and SAP1_RS18285 and SAP1_RS17815 and SAP1_RS20530 and SAP1_RS15560 and SAP1_RS32405

25. cobalt transport in via permease (no H+) (COBALT2t)
   Co2+ [extracellular] => Co2+ [cytoplasm]
   Genes: SAP1_RS32320 or SAP1_RS34225 or SAP1_RS10750 or SAP1_RS16165

26. cobalt (Co+2) transport out via proton antiport (COBALT2t3)
   Co2+ [cytoplasm] + H+ [extracellular] => Co2+ [extracellular] + H+ [cytoplasm]
   Genes: SAP1_RS26120 or SAP1_RS38430 or SAP1_RS26120 or SAP1_RS38430

27. Copper (Cu +1) ABC transporter (CU1abc)
   H2O [cytoplasm] + Cu+ [cytoplasm] + ATP [cytoplasm] => ADP [cytoplasm] + Cu+ [extracellular] + Phosphate [cytoplasm] + H+ [cytoplasm]
   Genes: SAP1_RS03595 or SAP1_RS27580 or SAP1_RS05100

28. copper transport in via proton antiport (CUt3)
   Cu+ [extracellular] + H+ [cytoplasm] => H+ [extracellular] + Cu+ [cytoplasm]

29. Cuprous Oxidase (Cu+1) (CU1O)
   4 H+ + O2 + 4 Cu+ => 2 H2O + 4 Cu2+  (cytoplasm)
   Genes: SCO3439 and SCO3440 and SCO6712

30. Copper (Cu+2) ABC transporter (CU2abc)
   H2O [cytoplasm] + ATP [cytoplasm] + Cu2+ [cytoplasm] => ADP [cytoplasm] + Phosphate [cytoplasm] + H+ [cytoplasm] + Cu2+ [extracellular]
   Genes: SAP1_RS03595 or SAP1_RS27580

31. copper transport in via permease (no H+) (CU2t)
   Cu2+ [extracellular] => Cu2+ [cytoplasm]

32. iron (II) transport in via proton symport (FE2t2)
   H+ [extracellular] + Fe2+ [extracellular] => H+ [cytoplasm] + Fe2+ [cytoplasm]
   Genes: SCO4993

33. iron (Fe+2) transport out via proton antiport (FE2t3)
   H+ [extracellular] + Fe2+ [cytoplasm] => H+ [cytoplasm] + Fe2+ [extracellular]
   Genes: SAP1_RS26120 or SAP1_RS38430 or SAP1_RS26120 or SAP1_RS38430

34. ferroxidase (FERO), EC 1.16.3.1
   4 Fe2+ + 4 H+ + O2 => 2 H2O + 4 Fe3+  (cytoplasm)
   Genes: SCO3439 and SCO3440 and SCO6712

35. Potassium ABC transporter (Kabc), EC 3.6.3.10, 3.6.3.12
   H2O [cytoplasm] + potassium [extracellular] + ATP [cytoplasm] => ADP [cytoplasm] + potassium [cytoplasm] + Phosphate [cytoplasm] + H+ [cytoplasm]
   Genes: SAP1_RS05095 and SAP1_RS27580 and SAP1_RS05100 and SAP1_RS05105

36. potassium transport out via proton antiport (Kt3)
   potassium [cytoplasm] + H+ [extracellular] => H+ [cytoplasm] + potassium [extracellular]
   Genes: SAP1_RS32385

37. potassium transport in via proton symport (Kt2)
   H+ [extracellular] + potassium [extracellular] => H+ [cytoplasm] + potassium [cytoplasm]
   Genes: SAP1_RS22655

38. nickel (+2) transport in via permease (no H+) (NI2t)
   nickel [extracellular] => nickel [cytoplasm]
   Genes: SAP1_RS32320 or SAP1_RS34225 or SAP1_RS10750 or SAP1_RS16165

39. nickle (Ni+2) transport out via proton antiport (NI2t3)
   nickel [cytoplasm] + H+ [extracellular] => nickel [extracellular] + H+ [cytoplasm]
   Genes: SAP1_RS26120 or SAP1_RS38430 or SAP1_RS26120 or SAP1_RS38430

40. nickel transport via ABC system (uptake) (NI2uabc)
   H2O [cytoplasm] + nickel [extracellular] + ATP [cytoplasm] => ADP [cytoplasm] + nickel [cytoplasm] + Phosphate [cytoplasm] + H+ [cytoplasm]
   Genes: (SCO6451 and SAP1_RS14455 and SAP1_RS16390 and SAP1_RS15865 and SAP1_RS16400 and SAP1_RS29025 and SAP1_RS29020 and SAP1_RS14450 and SAP1_RS15860 and SAP1_RS16360 and SAP1_RS16485 and SAP1_RS16395 and SAP1_RS16490 and SAP1_RS14445) or SAP1_RS20205

41. nitrite transport in via proton symport, reversible (NO2t2r)
   H+ [extracellular] + Nitrite [extracellular] <=> Nitrite [cytoplasm] + H+ [cytoplasm]
   Genes: SAP1_RS26475

42. nitrate transport in via nitrite antiport (NO3t7)
   Nitrite [cytoplasm] + Nitrate [extracellular] => Nitrate [cytoplasm] + Nitrite [extracellular]
   Genes: SAP1_RS26475

43. zinc (Zn+2) transport out via proton antiport (ZN2t3)
   H+ [extracellular] + Zinc [cytoplasm] => Zinc [extracellular] + H+ [cytoplasm]
   Genes: SAP1_RS26120 or SAP1_RS38430 or SAP1_RS26120 or SAP1_RS38430

44. zinc (Zn+2) transport via ABC system (ZNabc), EC 3.6.3.5
   H2O [cytoplasm] + Zinc [extracellular] + ATP [cytoplasm] => ADP [cytoplasm] + Phosphate [cytoplasm] + H+ [cytoplasm] + Zinc [cytoplasm]
   Genes: (SCO0473 and SCO0475 and SAP1_RS33475) or (SAP1_RS29150 and SAP1_RS29145 and SAP1_RS29140)